One subsystem of Rectum.out.p_ctg.gfa.seq.fa.len.linear.fa.bin.313 (ParkinsonLab/ChickenGIT_modeling), a genome-scale metabolic model of an organism or community that the file does not name: 3 reactions and 2 genes.

- H2O + UDP-N-acetylglucosamine => UDP + N-Acetyl-D-mannosamine in the cytosol. UDP-N-acetyl-D-glucosamine 2-epimerase (EC 5.1.3.14), encoded by Rectum_out_p_ctg_gfa_seq_fa_len_linear_f_1143519_1144595 or Rectum_out_p_ctg_gfa_seq_fa_len_linear_f_959248_960357.
- UDP-N-acetylglucosamine <=> UDP-N-acetyl-D-mannosamine in the cytosol. UDP-N-acetyl-D-glucosamine 2-epimerase (EC 5.1.3.14), encoded by Rectum_out_p_ctg_gfa_seq_fa_len_linear_f_1143519_1144595 or Rectum_out_p_ctg_gfa_seq_fa_len_linear_f_959248_960357.
- H2O + UDP-N-acetyl-D-mannosamine => UDP + N-Acetyl-D-mannosamine in the cytosol. N-acetyl-D-mannosamine N-acetylmannosaminohydrolase (EC 5.1.3.14), encoded by Rectum_out_p_ctg_gfa_seq_fa_len_linear_f_1143519_1144595 or Rectum_out_p_ctg_gfa_seq_fa_len_linear_f_959248_960357.

Subsystem: UDP-N-acetyl-alpha-D-mannosaminouronate biosynthesis